NP_bin_15_pep (JianfengLiu1/Biohydrogen_GEMs_iMeta): Glycerophospholipid metabolism
Organism: an organism or community that the file does not name
57 reactions and 5 genes.
The model file names no subsystems; reactions are grouped by the subsystem or pathway that their identifiers have in BiGG, VMH, KEGG or MetaCyc, so a group may be only a fragment of its pathway.

1. 2-acyl-glycerophospho-ethanolamine acyltransferase (n-C12:0) (2AGPEAT120)
   2-Acyl-sn-glycero-3-phosphoethanolamine (n-C12:0) + ATP + Dodecanoate (n-C12:0) => AMP + Phosphatidylethanolamine (didodecanoyl, n-C12:0) + Diphosphate  (cytosol)
   Genes: NP_bin_15_GM000497
   MetaNetX MNXR94757

2. 2-acyl-glycerophospho-ethanolamine acyltransferase (n-C14:0) (2AGPEAT140)
   2-Acyl-sn-glycero-3-phosphoethanolamine (n-C14:0) + ATP + Tetradecanoate (n-C14:0) => AMP + Phosphatidylethanolamine (ditetradecanoyl, n-C14:0) + Diphosphate  (cytosol)
   Genes: NP_bin_15_GM000497
   MetaNetX MNXR94758

3. 2-acyl-glycerophospho-ethanolamine acyltransferase (n-C14:1) (2AGPEAT141)
   2-Acyl-sn-glycero-3-phosphoethanolamine (n-C14:1) + ATP + Tetradecenoate (n-C14:1) => AMP + Phosphatidylethanolamine (ditetradec-7-enoyl, n-C14:1) + Diphosphate  (cytosol)
   Genes: NP_bin_15_GM000497
   MetaNetX MNXR94759

4. 2-acyl-glycerophospho-ethanolamine acyltransferase (n-C16:0) (2AGPEAT160), EC 2.3.1.40
   2-Acyl-sn-glycero-3-phosphoethanolamine (n-C16:0) + ATP + Hexadecanoate (n-C16:0) => AMP + Phosphatidylethanolamine (dihexadecanoyl, n-C16:0) + Diphosphate  (cytosol)
   Genes: NP_bin_15_GM000497
   MetaNetX MNXR94760

5. 2-acyl-glycerophospho-ethanolamine acyltransferase (n-C18:0) (2AGPEAT180), EC 2.3.1.40
   2-Acyl-sn-glycero-3-phosphoethanolamine (n-C18:0) + ATP + Octadecanoate (n-C18:0) => AMP + Phosphatidylethanolamine (dioctadecanoyl, n-C18:0) + Diphosphate  (cytosol)
   Genes: NP_bin_15_GM000497
   MetaNetX MNXR94762

6. 2-acyl-glycerophospho-ethanolamine acyltransferase (n-C18:1) (2AGPEAT181)
   2-Acyl-sn-glycero-3-phosphoethanolamine (n-C18:1) + ATP + Octadecenoate (n-C18:1) => AMP + Phosphatidylethanolamine (dioctadec-11-enoyl, n-C18:1) + Diphosphate  (cytosol)
   Genes: NP_bin_15_GM000497
   MetaNetX MNXR94763

7. 2-acyl-glycerophospho-glycerol acyltransferase (n-C12:0) (2AGPGAT120)
   2-Acyl-sn-glycero-3-phosphoglycerol (n-C12:0) + ATP + Dodecanoate (n-C12:0) => AMP + Phosphatidylglycerol (didodecanoyl, n-C12:0) + Diphosphate  (cytosol)
   Genes: NP_bin_15_GM000497
   MetaNetX MNXR94771

8. 2-acyl-glycerophospho-glycerol acyltransferase (n-C14:0) (2AGPGAT140)
   2-Acyl-sn-glycero-3-phosphoglycerol (n-C14:0) + ATP + Tetradecanoate (n-C14:0) => AMP + Phosphatidylglycerol (ditetradecanoyl, n-C14:0) + Diphosphate  (cytosol)
   Genes: NP_bin_15_GM000497
   MetaNetX MNXR94772

9. 2-acyl-glycerophospho-glycerol acyltransferase (n-C14:1) (2AGPGAT141)
   2-Acyl-sn-glycero-3-phosphoglycerol (n-C14:1) + ATP + Tetradecenoate (n-C14:1) => AMP + Phosphatidylglycerol (ditetradec-7-enoyl, n-C14:1) + Diphosphate  (cytosol)
   Genes: NP_bin_15_GM000497
   MetaNetX MNXR94773

10. 2-acyl-glycerophospho-glycerol acyltransferase (n-C16:0) (2AGPGAT160)
   2-Acyl-sn-glycero-3-phosphoglycerol (n-C16:0) + ATP + Hexadecanoate (n-C16:0) => AMP + Phosphatidylglycerol (dihexadecanoyl, n-C16:0) + Diphosphate  (cytosol)
   Genes: NP_bin_15_GM000497
   MetaNetX MNXR94774

11. Cardiolipin synthase (n-C16:0) (CLPNS160)
   2 Phosphatidylglycerol (dihexadecanoyl, n-C16:0) <=> Cardiolipin (tetrahexadecanoyl, n-C16:0) + Glycerol  (cytosol)
   Genes: NP_bin_15_GM001076
   MetaNetX MNXR96784

12. CLS
   CDP-1,2-dihexadecanoylglycerol + Phosphatidylglycerol (dihexadecanoyl, n-C16:0) <=> Cardiolipin (tetrahexadecanoyl, n-C16:0) + CMP + H+  (cytosol)

13. 2-acyl-glycerophospho-glycerol acyltransferase (n-C18:0) (2AGPGAT180)
   2-Acyl-sn-glycero-3-phosphoglycerol (n-C18:0) + ATP + Octadecanoate (n-C18:0) => AMP + Phosphatidylglycerol (dioctadecanoyl, n-C18:0) + Diphosphate  (cytosol)
   Genes: NP_bin_15_GM000497
   MetaNetX MNXR94776

14. 2-acyl-glycerophospho-glycerol acyltransferase (n-C18:1) (2AGPGAT181)
   2-Acyl-sn-glycero-3-phosphoglycerol (n-C18:1) + ATP + Octadecenoate (n-C18:1) => AMP + Phosphatidylglycerol (dioctadec-11-enoyl, n-C18:1) + Diphosphate  (cytosol)
   Genes: NP_bin_15_GM000497
   MetaNetX MNXR94777

15. Diacylglycerol kinase (n-C12:0) (DAGK120)
   1,2-Diacyl-sn-glycerol (didodecanoyl, n-C12:0) + ATP => ADP + H+ + 1,2-didodecanoyl-sn-glycerol 3-phosphate  (cytosol)
   MetaNetX MNXR97091

16. CDP-diacylglycerol synthetase (n-C12:0) (DASYN120), EC 2.7.7.41
   CTP + H+ + 1,2-didodecanoyl-sn-glycerol 3-phosphate => CDP-1,2-didodecanoylglycerol + Diphosphate  (cytosol)
   Genes: NP_bin_15_GM001579
   MetaNetX MNXR97154

17. Phosphatidylglycerol synthase (n-C12:0) (PGSA120), EC 2.7.8.5
   CDP-1,2-didodecanoylglycerol + Glycerol 3-phosphate => CMP + H+ + Phosphatidylglycerophosphate (didodecanoyl, n-C12:0)  (cytosol)
   Genes: NP_bin_15_GM001819
   MetaNetX MNXR102589

18. Diacylglycerol kinase (n-C14:0) (DAGK140)
   1,2-Diacyl-sn-glycerol (ditetradecanoyl, n-C14:0) + ATP => ADP + H+ + 1,2-ditetradecanoyl-sn-glycerol 3-phosphate  (cytosol)
   MetaNetX MNXR97092

19. CDP-diacylglycerol synthetase (n-C14:0) (DASYN140), EC 2.7.7.41
   CTP + H+ + 1,2-ditetradecanoyl-sn-glycerol 3-phosphate => CDP-1,2-ditetradecanoylglycerol + Diphosphate  (cytosol)
   Genes: NP_bin_15_GM001579
   MetaNetX MNXR97155

20. Phosphatidylglycerol synthase (n-C14:0) (PGSA140)
   CDP-1,2-ditetradecanoylglycerol + Glycerol 3-phosphate => CMP + H+ + Phosphatidylglycerophosphate (ditetradecanoyl, n-C14:0)  (cytosol)
   Genes: NP_bin_15_GM001819
   MetaNetX MNXR102590

21. Glycerol 3 phosphate dehydrogenase  NAD (G3PD1ir), EC 1.1.1.8, 1.1.1.94
   Dihydroxyacetone phosphate + H+ + NADH <=> Glycerol 3-phosphate + NAD+  (cytosol)
   Genes: NP_bin_15_GM001384
   Rhea 11092, 11093; KEGG R00842; MetaNetX MNXR99876

22. Glycerol-3-phosphate acyltransferase (C16:1) (G3PAT161), EC 2.3.1.15
   Glycerol 3-phosphate + Cis-hexadec-9-enoyl-[acyl-carrier protein] (n-C16:1) => 1-hexadec-9-enoyl-sn-glycerol 3-phosphate + Acyl carrier protein  (cytosol)
   MetaNetX MNXR99859

23. 1-hexadec-7-enoyl-sn-glycerol 3-phosphate O-acyltransferase (n-C16:1) (AGPAT161), EC 2.3.1.51
   1-hexadec-9-enoyl-sn-glycerol 3-phosphate + Cis-hexadec-9-enoyl-[acyl-carrier protein] (n-C16:1) => Acyl carrier protein + 1,2-dihexadec-9-enoyl-sn-glycerol 3-phosphate  (cytosol)
   MetaNetX MNXR95564

24. CDP-diacylglycerol synthetase (n-C16:1) (DASYN161), EC 2.7.7.41
   CTP + H+ + 1,2-dihexadec-9-enoyl-sn-glycerol 3-phosphate => CDP-1,2-dihexadec-9-enoylglycerol + Diphosphate  (cytosol)
   Genes: NP_bin_15_GM001579
   MetaNetX MNXR97159

25. Phosphatidylglycerol synthase (n-C16:1) (PGSA161), EC 2.7.8.5
   CDP-1,2-dihexadec-9-enoylglycerol + Glycerol 3-phosphate => CMP + H+ + Phosphatidylglycerophosphate (dihexadec-9-enoyl, n-C16:1)  (cytosol)
   Genes: NP_bin_15_GM001819
   MetaNetX MNXR102594

26. Phosphatidylglycerol synthase (n-C16:0) (PGSA160), EC 2.7.8.5
   CDP-1,2-dihexadecanoylglycerol + Glycerol 3-phosphate => CMP + H+ + Phosphatidylglycerophosphate (dihexadecanoyl, n-C16:0)  (cytosol)
   Genes: NP_bin_15_GM001819
   MetaNetX MNXR102592

27. Lysophospholipase L2 (2-acylglycerophosphoglycerol, n-C16:1) (LPLIPAL2G161)
   2-Acyl-sn-glycero-3-phosphoglycerol (n-C16:1) + H2O => Glycerophosphoglycerol + H+ + Hexadecenoate (n-C16:1)  (cytosol)
   MetaNetX MNXR101194

28. Glycerophosphodiester phosphodiesterase (Glycerophosphoglycerol) (GPDDA4), EC 3.1.4.46
   Glycerophosphoglycerol + H2O => Glycerol 3-phosphate + Glycerol + H+  (cytosol)
   MetaNetX MNXR100413

29. 2-acyl-glycerophospho-ethanolamine acyltransferase (n-C16:1) (2AGPEAT161)
   2-Acyl-sn-glycero-3-phosphoethanolamine (n-C16:1) + ATP + Hexadecenoate (n-C16:1) => AMP + Phosphatidylethanolamine (dihexadec-9enoyl, n-C16:1) + Diphosphate  (cytosol)
   Genes: NP_bin_15_GM000497
   MetaNetX MNXR94761

30. 2-acyl-glycerophospho-glycerol acyltransferase (n-C16:1) (2AGPGAT161)
   2-Acyl-sn-glycero-3-phosphoglycerol (n-C16:1) + ATP + Hexadecenoate (n-C16:1) => AMP + Phosphatidylglycerol (dihexadec-9-enoyl, n-C16:1) + Diphosphate  (cytosol)
   Genes: NP_bin_15_GM000497
   MetaNetX MNXR94775

31. Phosphatidylglycerol phosphate phosphatase (periplasm, n-C14:0) (PGPP120pp), EC 3.1.3.27
   H2O + Phosphatidylglycerophosphate (didodecanoyl, n-C12:0) => Phosphatidylglycerol (didodecanoyl, n-C12:0) + Phosphate  (periplasm)
   MetaNetX MNXR102560

32. Cardiolipin synthase (periplasmic, n-C12:0) (CLPNS120pp)
   2 Phosphatidylglycerol (didodecanoyl, n-C12:0) <=> Cardiolipin (tetradodecanoyl, n-C12:0) + Glycerol  (periplasm)
   MetaNetX MNXR96781

33. Cardiolipin hydrolase (periplasm, n-C12:0) (CLPNH120pp)
   Cardiolipin (tetradodecanoyl, n-C12:0) + H2O => H+ + 1,2-didodecanoyl-sn-glycerol 3-phosphate + Phosphatidylglycerol (didodecanoyl, n-C12:0)  (periplasm)
   MetaNetX MNXR96774

34. Phosphatidate phosphatase (periplasmic, n-C12:0) (PAPA120pp)
   H2O + 1,2-didodecanoyl-sn-glycerol 3-phosphate => 1,2-Diacyl-sn-glycerol (didodecanoyl, n-C12:0) + Phosphate  (periplasm)
   MetaNetX MNXR102347

35. Phospholipase A1 (phosphatidylglycerol, n-C12:0) (periplasm) (PLIPA1G120pp)
   H2O + Phosphatidylglycerol (didodecanoyl, n-C12:0) => 2-Acyl-sn-glycero-3-phosphoglycerol (n-C12:0) + Dodecanoate (n-C12:0) + H+  (periplasm)
   MetaNetX MNXR102981

36. Cardiolipin synthase (periplasmic, n-C14:0) (CLPNS140pp)
   2 Phosphatidylglycerol (ditetradecanoyl, n-C14:0) <=> Cardiolipin (tetratetradecanoyl, n-C14:0) + Glycerol  (periplasm)
   MetaNetX MNXR96782

37. Cardiolipin hydrolase (periplasm, n-C14:0) (CLPNH140pp)
   Cardiolipin (tetratetradecanoyl, n-C14:0) + H2O => H+ + 1,2-ditetradecanoyl-sn-glycerol 3-phosphate + Phosphatidylglycerol (ditetradecanoyl, n-C14:0)  (periplasm)
   MetaNetX MNXR96775

38. Phosphatidate phosphatase (periplasmic, n-C14:0) (PAPA140pp)
   H2O + 1,2-ditetradecanoyl-sn-glycerol 3-phosphate => 1,2-Diacyl-sn-glycerol (ditetradecanoyl, n-C14:0) + Phosphate  (periplasm)
   MetaNetX MNXR102348

39. Phospholipase A1 (phosphatidylglycerol, n-C14:0) (periplasm) (PLIPA1G140pp)
   H2O + Phosphatidylglycerol (ditetradecanoyl, n-C14:0) => 2-Acyl-sn-glycero-3-phosphoglycerol (n-C14:0) + H+ + Tetradecanoate (n-C14:0)  (periplasm)
   MetaNetX MNXR102982

40. Phosphatidylglycerol phosphate phosphatase (periplasm, n-C14:0) (PGPP140pp)
   H2O + Phosphatidylglycerophosphate (ditetradecanoyl, n-C14:0) => Phosphatidylglycerol (ditetradecanoyl, n-C14:0) + Phosphate  (periplasm)
   MetaNetX MNXR102561

41. Phosphatidylglycerol phosphate phosphatase (periplasm, n-C16:0) (PGPP160pp), EC 3.1.3.27
   H2O + Phosphatidylglycerophosphate (dihexadecanoyl, n-C16:0) => Phosphatidylglycerol (dihexadecanoyl, n-C16:0) + Phosphate  (periplasm)
   MetaNetX MNXR102563

42. Phospholipase A1 (phosphatidylglycerol, n-C16:0) (periplasm) (PLIPA1G160pp)
   H2O + Phosphatidylglycerol (dihexadecanoyl, n-C16:0) => 2-Acyl-sn-glycero-3-phosphoglycerol (n-C16:0) + H+ + Hexadecanoate (n-C16:0)  (periplasm)
   MetaNetX MNXR102984

43. Phosphatidylglycerol phosphate phosphatase (periplasm, n-C16:1) (PGPP161pp), EC 3.1.3.27
   H2O + Phosphatidylglycerophosphate (dihexadec-9-enoyl, n-C16:1) => Phosphatidylglycerol (dihexadec-9-enoyl, n-C16:1) + Phosphate  (periplasm)
   MetaNetX MNXR102565

44. Phospholipase A1 (phosphatidylglycerol, n-C16:1) (periplasm) (PLIPA1G161pp)
   H2O + Phosphatidylglycerol (dihexadec-9-enoyl, n-C16:1) => 2-Acyl-sn-glycero-3-phosphoglycerol (n-C16:1) + H+ + Hexadecenoate (n-C16:1)  (periplasm)
   MetaNetX MNXR102985

45. Phospholipase A1 (phosphatidylethanolamine, n-C12:0) (periplasm) (PLIPA1E120pp)
   H2O + Phosphatidylethanolamine (didodecanoyl, n-C12:0) => 2-Acyl-sn-glycero-3-phosphoethanolamine (n-C12:0) + Dodecanoate (n-C12:0) + H+  (periplasm)
   MetaNetX MNXR102974

46. Phospholipase A1 (phosphatidylethanolamine, n-C14:0) (periplasm) (PLIPA1E140pp)
   H2O + Phosphatidylethanolamine (ditetradecanoyl, n-C14:0) => 2-Acyl-sn-glycero-3-phosphoethanolamine (n-C14:0) + H+ + Tetradecanoate (n-C14:0)  (periplasm)
   MetaNetX MNXR102975

47. Phospholipase A1 (phosphatidylethanolamine, n-C14:1) (periplasm) (PLIPA1E141pp)
   H2O + Phosphatidylethanolamine (ditetradec-7-enoyl, n-C14:1) => 2-Acyl-sn-glycero-3-phosphoethanolamine (n-C14:1) + H+ + Tetradecenoate (n-C14:1)  (periplasm)
   MetaNetX MNXR102976

48. Phospholipase A1 (phosphatidylethanolamine, n-C16:0) (periplasm) (PLIPA1E160pp), EC 3.1.1.32
   H2O + Phosphatidylethanolamine (dihexadecanoyl, n-C16:0) => 2-Acyl-sn-glycero-3-phosphoethanolamine (n-C16:0) + H+ + Hexadecanoate (n-C16:0)  (periplasm)
   MetaNetX MNXR102977

49. Phospholipase A1 (phosphatidylethanolamine, n-C16:1) (periplasm) (PLIPA1E161pp)
   H2O + Phosphatidylethanolamine (dihexadec-9enoyl, n-C16:1) => 2-Acyl-sn-glycero-3-phosphoethanolamine (n-C16:1) + H+ + Hexadecenoate (n-C16:1)  (periplasm)
   MetaNetX MNXR102978

50. Phospholipase A1 (phosphatidylethanolamine, n-C18:0) (periplasm) (PLIPA1E180pp), EC 3.1.1.32
   H2O + Phosphatidylethanolamine (dioctadecanoyl, n-C18:0) => 2-Acyl-sn-glycero-3-phosphoethanolamine (n-C18:0) + H+ + Octadecanoate (n-C18:0)  (periplasm)
   MetaNetX MNXR102979

51. Phospholipase A1 (phosphatidylethanolamine, n-C18:1) (periplasm) (PLIPA1E181pp)
   H2O + Phosphatidylethanolamine (dioctadec-11-enoyl, n-C18:1) => 2-Acyl-sn-glycero-3-phosphoethanolamine (n-C18:1) + H+ + Octadecenoate (n-C18:1)  (periplasm)
   MetaNetX MNXR102980

52. Phospholipase A1 (phosphatidylglycerol, n-C14:1) (periplasm) (PLIPA1G141pp)
   H2O + Phosphatidylglycerol (ditetradec-7-enoyl, n-C14:1) => 2-Acyl-sn-glycero-3-phosphoglycerol (n-C14:1) + H+ + Tetradecenoate (n-C14:1)  (periplasm)
   MetaNetX MNXR102983

53. Phospholipase A1 (phosphatidylglycerol, n-C18:0) (periplasm) (PLIPA1G180pp)
   H2O + Phosphatidylglycerol (dioctadecanoyl, n-C18:0) => 2-Acyl-sn-glycero-3-phosphoglycerol (n-C18:0) + H+ + Octadecanoate (n-C18:0)  (periplasm)
   MetaNetX MNXR102986

54. Phospholipase A1 (phosphatidylglycerol, n-C18:1) (periplasm) (PLIPA1G181pp)
   H2O + Phosphatidylglycerol (dioctadec-11-enoyl, n-C18:1) => 2-Acyl-sn-glycero-3-phosphoglycerol (n-C18:1) + H+ + Octadecenoate (n-C18:1)  (periplasm)
   MetaNetX MNXR102987

55. Sulfite reductase (SO3R)
   5 H+ + 3 NADH + Sulfite => 3 H2O + Hydrogen sulfide + 3 NAD+  (cytosol)
   KEGG R10146; MetaNetX MNXR104457

56. CDP-Diacylglycerol pyrophostatase (n-C16:0) (CDAPPA160), EC 3.6.1.26
   CDP-1,2-dihexadecanoylglycerol + H2O => CMP + 2 H+ + 1,2-dihexadecanoyl-sn-glycerol 3-phosphate  (cytosol)
   MetaNetX MNXR96503

57. CDP-diacylglycerol synthetase (n-C16:0) (DASYN160), EC 2.7.7.41
   CTP + H+ + 1,2-dihexadecanoyl-sn-glycerol 3-phosphate => CDP-1,2-dihexadecanoylglycerol + Diphosphate  (cytosol)
   Genes: NP_bin_15_GM001579
   MetaNetX MNXR97157